One subsystem of filtered-Reactions.tbl (DriesClose/Validation-PaRMMoSaHN), a genome-scale metabolic model of an organism or community that the file does not name: 6 reactions and 6 genes.

reaction | equation | compartment | EC | gene rule | PMID
L-Glutamine amidohydrolase | H2O + L-Glutamine -> L-Glutamate + NH3 | cytosol | 3.5.1.38, 3.5.1.2 | KDHFCO_05095 and KDHFCO_06765 | -
ATP:L-glutamate 5-phosphotransferase | ATP + L-Glutamate <-> ADP + L-Glutamyl 5-phosphate | cytosol | 2.7.2.11 | KDHFCO_04635 | -
L-glutamate-5-semialdehyde:NADP+ 5-oxidoreductase (phosphorylating) | H+ + NADPH + L-Glutamyl 5-phosphate -> Phosphate + NADP + L-Glutamate5-semialdehyde | cytosol | 1.2.1.41 | KDHFCO_04640 | -
Carbamoyl-phosphate:L-ornithine carbamoyltransferase | Carbamoylphosphate + Ornithine -> Phosphate + H+ + Citrulline | cytosol | 2.1.3.3 | KDHFCO_09115 or KDHFCO_12000 | -
D-Glutamine amidohydrolase | H2O + D-Glutamine -> NH3 + D-Glutamate | cytosol | 3.5.1.38, 3.5.1.2 | KDHFCO_05095 and KDHFCO_06765 | -
(S)-4-Amino-5-oxopentanoate:NADP+ 5-oxidoreductase | NADPH + L-Glutamyl 1-phosphate -> Phosphate + NADP + L-Glutamate1-semialdehyde | cytosol | 1.2.1.41 | KDHFCO_04640 | -

Subsystem: L-citrulline biosynthesis